Membrane Lipid Metabolism in an organism or community that the file does not name
Subsystem of E_lenta (cdanielmachado/carveme_paper), a genome-scale metabolic model of an organism or community that the file does not name. It holds 40 reactions and 15 genes.
The model file names no subsystems; reactions are grouped by the subsystem or pathway that their identifiers have in BiGG, VMH, KEGG or MetaCyc, so a group may be only a fragment of its pathway.

1. Acyl-CoA dehydrogenase (butanoyl-CoA), EC 1.3.99.3
   Butanoyl-CoA + FAD <=> Crotonoyl-CoA + FADH2  (cytosol)
   Genes: ACV55798_1 or ACV55803_1 or ACV55823_1 or ACV57040_1

2. 3-hydroxyacyl-CoA dehydratase (3-hydroxybutanoyl-CoA), EC 4.2.1.55
   (S)-3-Hydroxybutanoyl-CoA <=> Crotonoyl-CoA + H2O  (cytosol)
   Genes: ACV55790_1 or ACV55816_1 or ACV56826_1 or ACV57042_1

3. Acyl-CoA dehydrogenase (hexanoyl-CoA), EC 1.3.99.3
   FAD + Hexanoyl-CoA (n-C6:0CoA) <=> FADH2 + Trans-Hex-2-enoyl-CoA  (cytosol)
   Genes: ACV55798_1 or ACV55803_1 or ACV55823_1 or ACV57040_1

4. 3-hydroxyacyl-CoA dehydratase (3-hydroxyhexanoyl-CoA), EC 4.2.1.74
   (S)-3-Hydroxyhexanoyl-CoA <=> H2O + Trans-Hex-2-enoyl-CoA  (cytosol)
   Genes: ACV55790_1 or ACV55816_1 or ACV56826_1 or ACV57042_1

5. Acyl-CoA dehydrogenase (octanoyl-CoA), EC 1.3.99.3
   FAD + Octanoyl-CoA (n-C8:0CoA) <=> FADH2 + Trans-Oct-2-enoyl-CoA  (cytosol)
   Genes: ACV55798_1 or ACV55823_1 or ACV57040_1

6. 3-hydroxyacyl-CoA dehydratase (3-hydroxyoctanoyl-CoA), EC 4.2.1.74
   (S)-3-Hydroxyoctanoyl-CoA <=> H2O + Trans-Oct-2-enoyl-CoA  (cytosol)
   Genes: ACV55790_1 or ACV55816_1 or ACV56826_1 or ACV57042_1

7. Acyl-CoA dehydrogenase (decanoyl-CoA), EC 1.3.99.3
   Decanoyl-CoA (n-C10:0CoA) + FAD <=> Trans-Dec-2-enoyl-CoA + FADH2  (cytosol)
   Genes: ACV55798_1 or ACV55823_1 or ACV57040_1

8. 3-hydroxyacyl-CoA dehydratase (3-hydroxydecanoyl-CoA), EC 4.2.1.74
   (S)-3-Hydroxydecanoyl-CoA <=> Trans-Dec-2-enoyl-CoA + H2O  (cytosol)
   Genes: ACV55790_1 or ACV55816_1 or ACV56826_1 or ACV57042_1

9. Acyl-CoA dehydrogenase (dodecanoyl-CoA), EC 1.3.99.3
   Dodecanoyl-CoA (n-C12:0CoA) + FAD => Trans-Dodec-2-enoyl-CoA + FADH2  (cytosol)
   Genes: ACV55798_1 or ACV55823_1 or ACV57040_1

10. 3-hydroxyacyl-CoA dehydratase (3-hydroxydodecanoyl-CoA), EC 4.2.1.74
   (S)-3-Hydroxydodecanoyl-CoA <=> Trans-Dodec-2-enoyl-CoA + H2O  (cytosol)
   Genes: ACV55790_1 or ACV55816_1 or ACV56826_1 or ACV57042_1

11. Acyl-CoA dehydrogenase (tetradecanoyl-CoA), EC 1.3.99.3
   FAD + Tetradecanoyl-CoA (n-C14:0CoA) <=> FADH2 + Trans-Tetradec-2-enoyl-CoA  (cytosol)
   Genes: ACV55798_1 or ACV55823_1 or ACV57040_1

12. 3-cis-2-trans-enoyl-CoA isomerase, EC 5.3.3.8
   Tetradecenoyl-CoA (n-C14:1CoA) <=> Trans-Tetradec-2-enoyl-CoA  (cytosol)
   Genes: ACV55790_1 or ACV56623_1 or ACV56826_1 or ACV57042_1

13. 3-hydroxyacyl-CoA dehydratase (3-hydroxytetradecanoyl-CoA), EC 4.2.1.74
   (S)-3-Hydroxytetradecanoyl-CoA <=> H2O + Trans-Tetradec-2-enoyl-CoA  (cytosol)
   Genes: ACV55790_1 or ACV55816_1 or ACV56826_1 or ACV57042_1

14. Acyl-CoA dehydrogenase (octadecanoyl-CoA)
   FAD + Stearoyl-CoA (n-C18:0CoA) <=> FADH2 + Trans-Octadec-2-enoyl-CoA  (cytosol)
   Genes: ACV55798_1 or ACV55823_1 or ACV57040_1

15. 3-cis-2-trans-enoyl-CoA isomerase, EC 5.3.3.8
   Octadecenoyl-CoA (n-C18:1CoA) <=> Trans-Octadec-2-enoyl-CoA  (cytosol)
   Genes: ACV55790_1 or ACV56623_1 or ACV56826_1 or ACV57042_1

16. 3-hydroxyacyl-CoA dehydratase (3-hydroxyoctadecanoyl-CoA), EC 4.2.1.134
   (S)-3-Hydroxyoctadecanoyl-CoA <=> H2O + Trans-Octadec-2-enoyl-CoA  (cytosol)
   Genes: ACV55790_1 or ACV56826_1 or ACV57042_1

17. 3-cis-2-trans-enoyl-CoA isomerase, EC 5.3.3.8
   Hexadecenoyl-CoA (n-C16:1CoA) <=> Trans-Hexadec-2-enoyl-CoA  (cytosol)
   Genes: ACV55790_1 or ACV56623_1 or ACV56826_1 or ACV57042_1

18. Acyl-CoA dehydrogenase (hexadecanoyl-CoA), EC 1.3.99.3
   FAD + Palmitoyl-CoA (n-C16:0CoA) <=> FADH2 + Trans-Hexadec-2-enoyl-CoA  (cytosol)
   Genes: ACV55798_1 or ACV55823_1 or ACV57040_1

19. 3-hydroxyacyl-CoA dehydratase (3-hydroxyhexadecanoyl-CoA), EC 4.2.1.74
   (S)-3-Hydroxyhexadecanoyl-CoA <=> H2O + Trans-Hexadec-2-enoyl-CoA  (cytosol)
   Genes: ACV55790_1 or ACV55816_1 or ACV56826_1 or ACV57042_1

20. 3-hydroxyacyl-CoA dehydrogenase (acetoacetyl-CoA), EC 1.1.1.35
   (S)-3-Hydroxybutanoyl-CoA + NAD+ => Acetoacetyl-CoA + H+ + NADH  (cytosol)
   Genes: ACV56623_1

21. 3-hydroxyacyl-CoA dehydrogenase (3-oxohexanoyl-CoA), EC 1.1.1.35
   (S)-3-Hydroxyhexanoyl-CoA + NAD+ => 3-Oxohexanoyl-CoA + H+ + NADH  (cytosol)
   Genes: ACV56623_1

22. Acetyl-CoA C-acyltransferase (butanoyl-CoA) (r), EC 2.3.1.9
   Acetyl-CoA + Butanoyl-CoA <=> 3-Oxohexanoyl-CoA + CoA  (cytosol)

23. 3-hydroxyacyl-CoA dehydrogenase (3-oxodecanoyl-CoA), EC 1.1.1.35
   (S)-3-Hydroxydecanoyl-CoA + NAD+ => 3-Oxodecanoyl-CoA + H+ + NADH  (cytosol)
   Genes: ACV56623_1

24. 3-hydroxyacyl-CoA dehydrogenase (3-oxododecanoyl-CoA), EC 1.1.1.35
   (S)-3-Hydroxydodecanoyl-CoA + NAD+ => 3-Oxododecanoyl-CoA + H+ + NADH  (cytosol)
   Genes: ACV56623_1

25. 3-hydroxyacyl-CoA dehydrogenase (3-oxotetradecanoyl-CoA), EC 1.1.1.35
   (S)-3-Hydroxytetradecanoyl-CoA + NAD+ => 3-Oxotetradecanoyl-CoA + H+ + NADH  (cytosol)
   Genes: ACV56623_1

26. Acetyl-CoA C-acyltransferase (dodecanoyl-CoA) (r), EC 2.3.1.9
   Acetyl-CoA + Dodecanoyl-CoA (n-C12:0CoA) <=> 3-Oxotetradecanoyl-CoA + CoA  (cytosol)

27. 3-hydroxyacyl-CoA dehydrogenase (3-oxooctadecanoyl-CoA), EC 1.1.1.35
   (S)-3-Hydroxyoctadecanoyl-CoA + NAD+ => 3-Oxooctadecanoyl-CoA + H+ + NADH  (cytosol)
   Genes: ACV56623_1

28. Acetyl-CoA acyltransferase (hexadecanoyl-CoA), (r)
   3-Oxooctadecanoyl-CoA + CoA <=> Acetyl-CoA + Palmitoyl-CoA (n-C16:0CoA)  (cytosol)

29. Acetyl-CoA carboxylase, EC 6.4.1.2
   Acetyl-CoA + ATP + Bicarbonate => ADP + H+ + Malonyl-CoA + Phosphate  (cytosol)

30. Malonyl-CoA-ACP transacylase, EC 2.3.1.86
   Acyl carrier protein + Malonyl-CoA <=> CoA + Malonyl-[acyl-carrier protein]  (cytosol)
   Genes: ACV55952_1 or (ACV55952_1 and ACV55954_1) or (ACV55952_1 and ACV56724_1)

31. Beta-ketoacyl-ACP synthase, EC 2.3.1.86
   Acetyl-ACP + H+ + Malonyl-[acyl-carrier protein] => Acyl carrier protein + Acetoacetyl-ACP + CO2  (cytosol)
   Genes: ACV55950_1 or ACV56833_1

32. Acetyl-CoA ACP transacylase, EC 2.3.1.86
   Acyl carrier protein + Acetyl-CoA <=> Acetyl-ACP + CoA  (cytosol)
   Genes: ACV56833_1 or (ACV55954_1 and ACV56833_1) or (ACV56724_1 and ACV56833_1)

33. Beta-ketoacyl-ACP synthase (2), EC 2.3.1.180
   Acetyl-CoA + H+ + Malonyl-[acyl-carrier protein] => Acetoacetyl-ACP + CO2 + CoA  (cytosol)
   Genes: ACV56833_1

34. Malonyl-ACP decarboxylase, EC 4.1.1.87
   H+ + Malonyl-[acyl-carrier protein] => Acetyl-ACP + CO2  (cytosol)
   Genes: ACV55950_1 or ACV56833_1

35. CDP-Diacylglycerol pyrophostatase (Ecoli)
   H2O + 0.02 CDPdiacylglycerol (E coli) => CMP + 2 H+ + 0.02 Phosphatidate (E.coli)  (cytosol)

36. CDP-Diacylglycerol synthetase (Ecoli)
   CTP + H+ + 0.02 Phosphatidate (E.coli) <=> Diphosphate + 0.02 CDPdiacylglycerol (E coli)  (cytosol)
   Genes: ACV56426_1

37. 3-hydroxyacyl-CoA dehydrogenase (3-oxooctanoyl-CoA), EC 1.1.1.35
   3-Oxooctanoyl-CoA + H+ + NADH <=> (S)-3-Hydroxyoctanoyl-CoA + NAD+  (cytosol)

38. 3-hydroxyacyl-CoA dehydrogenase (3-oxooctanoyl-CoA), EC 1.1.1.35
   (S)-3-Hydroxyoctanoyl-CoA + NAD+ => 3-Oxooctanoyl-CoA + H+ + NADH  (cytosol)
   Genes: ACV56623_1

39. 3-hydroxyacyl-CoA dehydrogenase (3-oxohexadecanoyl-CoA), EC 1.1.1.35
   3-Oxohexadecanoyl-CoA + H+ + NADH <=> (S)-3-Hydroxyhexadecanoyl-CoA + NAD+  (cytosol)

40. 3-hydroxyacyl-CoA dehydrogenase (3-oxohexadecanoyl-CoA), EC 1.1.1.35
   (S)-3-Hydroxyhexadecanoyl-CoA + NAD+ => 3-Oxohexadecanoyl-CoA + H+ + NADH  (cytosol)
   Genes: ACV56623_1